beta-D-glucuronide and D-glucuronate degradation in an organism or community that the file does not name
Subsystem of MGYG000313469.gff (ParkinsonLab/ChickenGIT_modeling), a genome-scale metabolic model of an organism or community that the file does not name. It holds 4 reactions and 1 gene.

1. D-glucuronate aldose-ketose-isomerase, EC 5.3.1.12
   Glucuronate ⇌ D-Fructuronate  (cytosol)
   Genes: MGYG000313469_67_9183_7873
   KEGG R01482; MetaNetX MNXR100468

2. D-glucuronate aldose-ketose-isomerase, EC 5.3.1.12
   beta-D-Glucuronic acid ⇌ D-Fructuronate  (cytosol)
   Genes: MGYG000313469_67_9183_7873

3. D-Galacturonate aldose-ketose-isomerase, EC 5.3.1.12
   D-Galacturonate ⇌ D-Tagaturonate  (cytosol)
   Genes: MGYG000313469_67_9183_7873
   KEGG R01983; MetaNetX MNXR100469

4. D-Galacturonate aldose-ketose-isomerase, EC 5.3.1.12
   galacturonate ⇌ D-Tagaturonate  (cytosol)
   Genes: MGYG000313469_67_9183_7873